A KEGG organism pathway
Organism: Cellulomonas sp. JZ18 (Prokaryotes > Bacteria > Actinomycetota > Cellulomonas)
Derived from the reference map by orthology, which does not show that the pathway is active here.
Only part of this genome's gene assignments is listed here.

[Reactions]
- L-Tyrosine <=> 3-(4-Hydroxyphenyl)pyruvate. L-Tyrosine + 2-Oxoglutarate <=> 3-(4-Hydroxyphenyl)pyruvate + L-Glutamate (R00734, EC 2.6.1.1). Catalysed by aspartate aminotransferase: GC089_04490.

Name of this pathway: Novobiocin biosynthesis - Cellulomonas sp. JZ18
KEGG pathway cej00401
Class: Metabolism > Biosynthesis of other secondary metabolites
